One subsystem of Path2Models BMID000000141303, a genome-scale metabolic model of Mycobacterium intracellulare MOTT-02: 13 reactions and 53 genes.
The model assigns no subsystems; reactions are grouped by the KEGG pathway of their KEGG reaction, so a group may be only a fragment of its pathway. Arrows are two-way because the pipeline did not curate directions.

reaction | equation | compartment | EC | gene rule | PMID
(S)-3-Hydroxybutanoyl-CoA hydro-lyase | H2O + crotonoyl-CoA(4-) ⇌ (S)-3-hydroxybutanoyl-CoA(4-) | intracellular | 4.2.1.-, 4.2.1.116, 4.2.1.17, 4.2.1.55 | OCO_02510 or OCO_05190 or OCO_05520 or OCO_05770 or OCO_08460 or OCO_08970 or OCO_09560 or OCO_10970 or OCO_10980 or OCO_11930 or OCO_13380 or OCO_17470 or OCO_19410 or OCO_31590 or OCO_34050 or OCO_35170 or OCO_37300 or OCO_38410 or OCO_43890 or OCO_43910 or OCO_44260 or OCO_45890 or OCO_48740 | -
(S)-3-Hydroxybutanoyl-CoA:NAD+ oxidoreductase | H(+) + NADH(2-) + acetoacetyl-CoA(4-) ⇌ (S)-3-hydroxybutanoyl-CoA(4-) + NAD(+) | intracellular | 1.1.1.157, 1.1.1.211, 1.1.1.35 | OCO_08460 or OCO_45760 | -
2-Aminomuconate semialdehyde:NAD+ 6-oxidoreductase | H2O + 2-aminomuconic 6-semialdehyde + NAD(+) ⇌ 2 H(+) + NADH(2-) + 2-Aminomuconate | intracellular | 1.2.1.32 | OCO_14810 | -
Acetyl-CoA:acetyl-CoA C-acetyltransferase | CoA + acetoacetyl-CoA(4-) ⇌ 2 acetyl-CoA(4-) | intracellular | 2.3.1.16, 2.3.1.9 | OCO_05130 or OCO_05250 or OCO_05460 or OCO_07240 or OCO_08450 or OCO_09070 or OCO_09450 or OCO_11030 or OCO_13370 or OCO_13650 or OCO_16070 or OCO_16350 or OCO_20840 or OCO_22970 or OCO_26810 or OCO_37660 or OCO_48250 | -
R02670 | 2 H(+) + 2 hydrogen peroxide + 2 superoxide + Cinnavalininate ⇌ 2 3-hydroxyanthranilate + 4 dioxygen | intracellular | 1.11.1.21, 1.11.1.6 | OCO_33630 or OCO_39140 or OCO_25800 | -
5-Hydroxykynurenamine:oxygen oxidoreductase(deaminating)(flavin-containing) | H2O + 5-hydroxykynurenamine + dioxygen ⇌ NH4(+) + H2O + hydrogen peroxide + quinoline-4,6-diol | intracellular | 1.4.3.4 | OCO_11610 or OCO_39080 | -
3-Hydroxykynurenamine:oxygen oxidoreductase(deaminating)(flavin-containing) | dioxygen + 3-Hydroxykynurenamine ⇌ NH4(+) + hydrogen peroxide + quinoline-4,8-diol | intracellular | 1.4.3.4 | OCO_11610 or OCO_39080 | -
5-Hydroxytryptamine:oxygen oxidoreductase(deaminating)(flavin-containing) | H(+) + H2O + serotonin + dioxygen ⇌ H(+) + (5-hydroxyindol-3-yl)acetaldehyde + NH4(+) + hydrogen peroxide | intracellular | 1.4.3.21, 1.4.3.22, 1.4.3.4 | OCO_11610 or OCO_39080 | -
Tryptamine:oxygen oxidoreductase(deaminating) | H(+) + H2O + dioxygen + tryptaminium ⇌ H(+) + NH4(+) + hydrogen peroxide + indole-3-acetaldehyde | intracellular | 1.4.3.21, 1.4.3.22, 1.4.3.4 | OCO_11610 or OCO_39080 | -
3-(indol-3-yl)pyruvate carboxy-lyase [(2-indol-3-yl)acetaldehyde-forming] | H(+) + 3-(indol-3-yl)pyruvate ⇌ CO(2) + indole-3-acetaldehyde | intracellular | 4.1.1.43, 4.1.1.74 | OCO_08390 | -
Glutaryl-CoA:(acceptor) 2,3-oxidoreductase (decarboxylating) | CO(2) + crotonoyl-CoA(4-) + a reduced electron-transfer flavoprotein ⇌ Electron-transferring flavoprotein + glutaryl-CoA(5-) | intracellular | 1.3.8.6, 1.3.99.7 | OCO_46770 | -
2-Amino-3-carboxymuconate semialdehyde carboxy-lyase | 2 H(+) + cis,cis-2-amino-3-(3-oxoprop-1-enyl)but-2-enedioate ⇌ CO(2) + 2-aminomuconic 6-semialdehyde | intracellular | 4.1.1.45 | OCO_14740 | -
Indole-3-acetamide amidohydrolase | H2O + indole-3-acetamide ⇌ NH4(+) + indole-3-acetate | intracellular | 3.5.1.4 | OCO_15150 or OCO_20160 or OCO_35770 | -

Genes: OCO_08460, OCO_45760, OCO_02510, OCO_05190, OCO_05520, OCO_05770, OCO_08970, OCO_09560, OCO_10970, OCO_10980, OCO_11930, OCO_13380, OCO_17470, OCO_19410, OCO_31590, OCO_34050, OCO_35170, OCO_37300, OCO_38410, OCO_43890, OCO_43910, OCO_44260, OCO_45890, OCO_48740, OCO_05130, OCO_05250, OCO_05460, OCO_07240, OCO_08450, OCO_09070, OCO_09450, OCO_11030, OCO_13370, OCO_13650, OCO_16070, OCO_16350, OCO_20840, OCO_22970, OCO_26810, OCO_37660, OCO_48250, OCO_46770, OCO_33630, OCO_39140, OCO_25800, OCO_08390, OCO_11610, OCO_39080, OCO_14810, OCO_14740, OCO_15150, OCO_20160, OCO_35770

Subsystem: Tryptophan metabolism